One subsystem of Generated by homology with MetaCyc database (JunGeng/Microbiota-D3), a genome-scale metabolic model of Clostridiales bacterium: 4 reactions and 3 genes.

1. inosine monophosphate cyclohydrolase;IMP cyclohydrolase, EC 3.5.4.10
   IMP + H2O <=> 5-formamido-1-(5-phospho-D-ribosyl)-imidazole-4-carboxamide  (system)
   Genes: WP_083795152.1

2. phosphoribosylaminoimidazolecarboxamide formyltransferase;AICAR transformylase;aminoimidazole carboxamide ribonucleotide formyltransferase, EC 2.1.2.3
   5-amino-1-(5-phospho-D-ribosyl)imidazole-4-carboxamide + FORMYL-THF-GLU-N <=> 5-formamido-1-(5-phospho-D-ribosyl)-imidazole-4-carboxamide + H4PteGlun  (system)
   Genes: WP_083795152.1

3. phosphoribosylaminoimidazole-succinocarboxamide synthase;phosphoribosylamidoimidazole-succinocarboxamide synthetase, EC 6.3.2.6
   ATP + L-aspartate + 5-amino-1-(5-phospho-D-ribosyl)imidazole-4-carboxylate => ADP + 5'-phosphoribosyl-4-(N-succinocarboxamide)-5-aminoimidazole + H+ + phosphate  (system)
   Genes: WP_008725338.1

4. adenylosuccinate lyase;SAICAR lyase;5'-phosphoribosyl-4-(N-succinocarboxamide)-5-aminoimidazole lyase, EC 4.3.2.2
   5'-phosphoribosyl-4-(N-succinocarboxamide)-5-aminoimidazole <=> 5-amino-1-(5-phospho-D-ribosyl)imidazole-4-carboxamide + fumarate  (system)
   Genes: WP_008725340.1

Subsystem: inosine-5'-phosphate biosynthesis I